A KEGG organism pathway
Organism: Humisphaera borealis (Prokaryotes > Bacteria > Planctomycetota > Humisphaera)
Derived from the reference map by orthology, which does not show that the pathway is active here.

Reactions:
Catechol => 2-Hydroxymuconate semialdehyde. Catechol + Oxygen <=> 2-Hydroxymuconate semialdehyde (R00816, EC 1.13.11.2). Catalysed by catechol 2,3-dioxygenase: IPV69_26225.
4-Methylcatechol => 2-Hydroxy-5-methyl-cis,cis-muconic semialdehyde. 4-Methylcatechol + Oxygen <=> 2-Hydroxy-5-methyl-cis,cis-muconic semialdehyde (R05295, EC 1.13.11.2). Catalysed by catechol 2,3-dioxygenase: IPV69_26225.
trans-Cinnamate => cis-3-(3-Carboxyethenyl)-3,5-cyclohexadiene-1,2-diol. trans-Cinnamate + Oxygen + NADH + H+ <=> cis-3-(3-Carboxyethenyl)-3,5-cyclohexadiene-1,2-diol + NAD+ (R06783, EC 1.14.12.19). Catalysed by 3-phenylpropionate/trans-cinnamate dioxygenase ferredoxin reductase component: IPV69_16325.
3,4-Dihydroxybenzoate => 3-Carboxy-cis,cis-muconate. 3,4-Dihydroxybenzoate + Oxygen <=> 3-Carboxy-cis,cis-muconate (R01631, EC 1.13.11.3). Catalysed by protocatechuate 3,4-dioxygenase, beta subunit: IPV69_25935.
2,3-Dihydroxytoluene => 2-Hydroxy-6-keto-2,4-heptadienoate. 2,3-Dihydroxytoluene + Oxygen <=> 2-Hydroxy-6-keto-2,4-heptadienoate (R04089, EC 1.13.11.2). Catalysed by catechol 2,3-dioxygenase: IPV69_26225.
Phenol => 4-Hydroxybenzoate. 4-Hydroxybenzoate <=> Phenol + CO2 (R01238, EC 4.1.1.61). Catalysed by flavin prenyltransferase: IPV69_16570.
epsilon-Caprolactone => 6-Hydroxyhexanoic acid. epsilon-Caprolactone + H2O <=> 6-Hydroxyhexanoic acid (R03751, EC 3.1.1.17). Catalysed by gluconolactonase: IPV69_08715, IPV69_16335, IPV69_18125.
3-Vinylcatechol => 2-Hydroxy-6-oxoocta-2,4,7-trienoate. 3-Vinylcatechol + Oxygen <=> 2-Hydroxy-6-oxoocta-2,4,7-trienoate (R05404, EC 1.13.11.2). Catalysed by catechol 2,3-dioxygenase: IPV69_26225.
Phenylpropanoate => cis-3-(Carboxy-ethyl)-3,5-cyclo-hexadiene-1,2-diol. Phenylpropanoate + Oxygen + NADH + H+ <=> cis-3-(Carboxy-ethyl)-3,5-cyclo-hexadiene-1,2-diol + NAD+ (R06782, EC 1.14.12.19). Catalysed by 3-phenylpropionate/trans-cinnamate dioxygenase ferredoxin reductase component: IPV69_16325.

The pathway described above: Degradation of aromatic compounds - Humisphaera borealis
KEGG pathway hbs01220
Class: Pathway map
